A KEGG organism pathway
Organism: Francisella adeliensis (Prokaryotes > Bacteria > other Gammaproteobacteria > Francisella)
Projected from a reference pathway through KEGG orthologs, so not all of it need apply to this organism.

## Reaction sequence 1
Step 1: UMP <=> UDP. ATP + UMP <=> ADP + UDP (R00158, EC 2.7.4.22). Catalysed by uridylate kinase: CDH04_01005.
Step 2: UDP <=> UTP. ATP + UDP <=> ADP + UTP (R00156, EC 2.7.4.6). Catalysed by nucleoside-diphosphate kinase: CDH04_02010.
Step 3: UTP => CTP. ATP + UTP + Ammonia <=> ADP + Orthophosphate + CTP (R00571, EC 6.3.4.2). Catalysed by CTP synthase: pyrG (CDH04_02005). Alternatively: ATP + UTP + L-Glutamine + H2O <=> ADP + Orthophosphate + CTP + L-Glutamate (R00573, EC 6.3.4.2). Catalysed by CTP synthase: pyrG.
Step 4: CTP <=> CDP. ATP + CDP <=> ADP + CTP (R00570, EC 2.7.4.6). Catalysed by nucleoside-diphosphate kinase: CDH04_02010.

## Reaction sequence 2
Step 1: Pantothenate => D-4'-Phosphopantothenate. ATP + Pantothenate <=> ADP + D-4'-Phosphopantothenate (R03018, EC 2.7.1.33). Catalysed by type III pantothenate kinase: CDH04_08560.
Step 2: D-4'-Phosphopantothenate => (R)-4'-Phosphopantothenoyl-L-cysteine. CTP + D-4'-Phosphopantothenate + L-Cysteine <=> CMP + Diphosphate + (R)-4'-Phosphopantothenoyl-L-cysteine (R04231, EC 6.3.2.5). Catalysed by phosphopantothenoylcysteine decarboxylase / phosphopantothenate---cysteine ligase: CDH04_05880.
Step 3: (R)-4'-Phosphopantothenoyl-L-cysteine => Pantetheine 4'-phosphate. (R)-4'-Phosphopantothenoyl-L-cysteine <=> Pantetheine 4'-phosphate + CO2 (R03269, EC 4.1.1.36). Catalysed by phosphopantothenoylcysteine decarboxylase / phosphopantothenate---cysteine ligase: CDH04_05880.
Step 4: Pantetheine 4'-phosphate => Dephospho-CoA. ATP + Pantetheine 4'-phosphate <=> Diphosphate + Dephospho-CoA (R03035, EC 2.7.7.3). Catalysed by pantetheine-phosphate adenylyltransferase: CDH04_03840.
Step 5: Dephospho-CoA => CoA. ATP + Dephospho-CoA <=> ADP + CoA (R00130, EC 2.7.1.24). Catalysed by dephospho-CoA kinase: CDH04_03770.

## Reaction sequence 3
Step 1: Pimeloyl-[acyl-carrier protein] => 8-Amino-7-oxononanoate. Pimeloyl-[acyl-carrier protein] + L-Alanine <=> 8-Amino-7-oxononanoate + Acyl-carrier protein + CO2 (R10124, EC 2.3.1.47). Catalysed by 8-amino-7-oxononanoate synthase: CDH04_09690.
Step 2: New starting compound: Pimeloyl-CoA => 8-Amino-7-oxononanoate. Pimeloyl-CoA + L-Alanine <=> 8-Amino-7-oxononanoate + CoA + CO2 (R03210, EC 2.3.1.47). Catalysed by 8-amino-7-oxononanoate synthase: CDH04_09690.
Step 3: 8-Amino-7-oxononanoate => 7,8-Diaminononanoate. S-Adenosyl-L-methionine + 8-Amino-7-oxononanoate <=> S-Adenosyl-4-methylthio-2-oxobutanoate + 7,8-Diaminononanoate (R03231, EC 2.6.1.62). Catalysed by adenosylmethionine---8-amino-7-oxononanoate aminotransferase: bioA (CDH04_09680).
Step 4: 7,8-Diaminononanoate => Dethiobiotin. ATP + 7,8-Diaminononanoate + CO2 <=> ADP + Orthophosphate + Dethiobiotin (R03182, EC 6.3.3.3). Catalysed by dethiobiotin synthetase: bioD (CDH04_09700).
Step 5: Dethiobiotin => Biotin. Dethiobiotin + Sulfur donor + 2 S-Adenosyl-L-methionine + 2 e- + 2 H+ <=> Biotin + 2 L-Methionine + 2 5'-Deoxyadenosine (R01078, EC 2.8.1.6). Catalysed by biotin synthase: bioB (CDH04_09685).

## Reaction sequence 4
Step 1: IMP => N6-(1,2-Dicarboxyethyl)-AMP. GTP + IMP + L-Aspartate <=> GDP + Orthophosphate + N6-(1,2-Dicarboxyethyl)-AMP (R01135, EC 6.3.4.4). Catalysed by adenylosuccinate synthase: CDH04_08940.
Step 2: N6-(1,2-Dicarboxyethyl)-AMP => AMP. N6-(1,2-Dicarboxyethyl)-AMP <=> Fumarate + AMP (R01083, EC 4.3.2.2). Catalysed by adenylosuccinate lyase: CDH04_09565.
Step 3: AMP => ADP. ATP + AMP <=> 2 ADP (R00127, EC 2.7.4.3). Catalysed by adenylate kinase: CDH04_05960.
Step 4: ADP => ATP. ATP + NDP <=> ADP + Nucleoside triphosphate (R00331, EC 2.7.4.6). Catalysed by nucleoside-diphosphate kinase: CDH04_02010.

## Reaction sequence 5
Step 1: Octanoyl-[acp] => [Lipoyl-carrier protein E2]-N6-octanoyl-L-lysine. Octanoyl-[acp] + Lipoyl-carrier protein E2 <=> [Lipoyl-carrier protein E2]-N6-octanoyl-L-lysine + Acyl-carrier protein (R12427, EC 2.3.1.181). Catalysed by lipoyl(octanoyl) transferase: CDH04_05035.
Step 2: [Lipoyl-carrier protein E2]-N6-octanoyl-L-lysine => Enzyme N6-(dihydrolipoyl)lysine. [Lipoyl-carrier protein E2]-N6-octanoyl-L-lysine + [Fe-S] cluster scaffold protein carrying a [4Fe-4S]2+ cluster + 2 S-Adenosyl-L-methionine + 2 Reduced [2Fe-2S] ferredoxin + 8 H+ <=> Enzyme N6-(dihydrolipoyl)lysine + [Fe-S] cluster scaffold protein + 2 Hydrogen sulfide + 4 Fe2+ + 2 L-Methionine + 2 5'-Deoxyadenosine + 2 Oxidized [2Fe-2S] ferredoxin (R12423, EC 2.8.1.8). Catalysed by lipoyl synthase: lipA (CDH04_06340).
Step 3: From the substrate of step 1: Octanoyl-[acp] => [Glycine cleavage system H]-N6-octanoyl-L-lysine. Octanoyl-[acp] + Glycine cleavage system H <=> [Glycine cleavage system H]-N6-octanoyl-L-lysine + Acyl-carrier protein (R12428, EC 2.3.1.181). Catalysed by lipoyl(octanoyl) transferase: CDH04_05035.
Step 4: [Glycine cleavage system H]-N6-octanoyl-L-lysine => Dihydrolipoylprotein. [Glycine cleavage system H]-N6-octanoyl-L-lysine + [Fe-S] cluster scaffold protein carrying a [4Fe-4S]2+ cluster + 2 S-Adenosyl-L-methionine + 2 Reduced [2Fe-2S] ferredoxin + 8 H+ <=> Dihydrolipoylprotein + [Fe-S] cluster scaffold protein + 2 Hydrogen sulfide + 4 Fe2+ + 2 L-Methionine + 2 5'-Deoxyadenosine + 2 Oxidized [2Fe-2S] ferredoxin (R12424, EC 2.8.1.8). Catalysed by lipoyl synthase: lipA.

## Reaction sequence 6
Step 1: L-Glutamate => gamma-L-Glutamyl-L-cysteine. ATP + L-Glutamate + L-Cysteine <=> ADP + Orthophosphate + gamma-L-Glutamyl-L-cysteine (R00894, EC 6.3.2.2). Catalysed by glutamate---cysteine ligase: gshA (CDH04_02040).
Step 2: gamma-L-Glutamyl-L-cysteine => Glutathione. ATP + gamma-L-Glutamyl-L-cysteine + Glycine <=> ADP + Orthophosphate + Glutathione (R00497, EC 6.3.2.3). Catalysed by glutathione synthase: CDH04_04905.

## Reaction sequence 7 (genes listed for only part of it)
Step 1: L-Glutamate => L-Glutamyl-tRNA(Glu). tRNA(Glu) + L-Glutamate + ATP <=> L-Glutamyl-tRNA(Glu) + Diphosphate + AMP (R05578, EC 6.1.1.17). Catalysed by glutamyl-tRNA synthetase: CDH04_00250.
Step 2: L-Glutamyl-tRNA(Glu) => (S)-4-Amino-5-oxopentanoate. L-Glutamyl-tRNA(Glu) + NADPH + H+ <=> (S)-4-Amino-5-oxopentanoate + tRNA(Glu) + NADP+ (R04109, EC 1.2.1.70). Catalysed by glutamyl-tRNA reductase: CDH04_02580.
Step 3: (S)-4-Amino-5-oxopentanoate => 5-Aminolevulinate. 5-Aminolevulinate <=> (S)-4-Amino-5-oxopentanoate (R02272, EC 5.4.3.8). Catalysed by glutamate-1-semialdehyde 2,1-aminomutase: hemL (CDH04_04910).
Step 4: 5-Aminolevulinate => Porphobilinogen. 2 5-Aminolevulinate <=> Porphobilinogen + 2 H2O (R00036, EC 4.2.1.24). Catalysed by porphobilinogen synthase: CDH04_07445.
Step 5: Porphobilinogen => Hydroxymethylbilane. 4 Porphobilinogen + H2O <=> Hydroxymethylbilane + 4 Ammonia (R00084, EC 2.5.1.61). Catalysed by hydroxymethylbilane synthase: CDH04_01615.
Step 6: Hydroxymethylbilane => Uroporphyrinogen III. Hydroxymethylbilane <=> Uroporphyrinogen III + H2O (R03165, EC 4.2.1.75). Catalysed by uroporphyrinogen-III synthase: CDH04_07870.
Step 7: Uroporphyrinogen III => Coproporphyrinogen III. Uroporphyrinogen III <=> Coproporphyrinogen III + 4 CO2 (R03197, EC 4.1.1.37). Catalysed by uroporphyrinogen decarboxylase: CDH04_09170.
Step 8: Coproporphyrinogen III => Protoporphyrinogen IX. Coproporphyrinogen III + Oxygen <=> Protoporphyrinogen IX + 2 CO2 + 2 H2O (R03220, EC 1.3.3.3). Catalysed by coproporphyrinogen III oxidase: CDH04_05260.
Step 9: Protoporphyrinogen IX => Protoporphyrin. Reaction R03222 or R09489 or R12605. No gene is listed for this step.
Step 10: Protoporphyrin => Heme. Protoporphyrin + Fe2+ <=> Heme + 2 H+ (R00310, EC 4.98.1.1). Catalysed by protoporphyrin/coproporphyrin ferrochelatase: CDH04_05865.

## Reaction sequence 8 (genes listed for only part of it)
Step 1: Malonyl-[acyl-carrier protein] => Malonyl-[acp] methyl ester. S-Adenosyl-L-methionine + Malonyl-[acyl-carrier protein] <=> S-Adenosyl-L-homocysteine + Malonyl-[acp] methyl ester (R09543, EC 2.1.1.197). Catalysed by malonyl-CoA O-methyltransferase: CDH04_01750, CDH04_09695.
Step 2: Malonyl-[acp] methyl ester => 3-Ketoglutaryl-[acp] methyl ester. Malonyl-[acp] methyl ester + Malonyl-[acyl-carrier protein] <=> 3-Ketoglutaryl-[acp] methyl ester + CO2 + Acyl-carrier protein (R10115, EC 2.3.1.179). Catalysed by 3-oxoacyl-[acyl-carrier-protein] synthase II: fabF (CDH04_07695).
Step 3: 3-Ketoglutaryl-[acp] methyl ester => 3-Hydroxyglutaryl-[acp] methyl ester. 3-Ketoglutaryl-[acp] methyl ester + NADPH + H+ <=> 3-Hydroxyglutaryl-[acp] methyl ester + NADP+ (R10116, EC 1.1.1.100). Catalysed by 3-oxoacyl-[acyl-carrier protein] reductase: CDH04_05810, fabG (CDH04_07685).
Step 4: 3-Hydroxyglutaryl-[acp] methyl ester => Enoylglutaryl-[acp] methyl ester. 3-Hydroxyglutaryl-[acp] methyl ester <=> Enoylglutaryl-[acp] methyl ester + H2O (R10117, EC 4.2.1.59). Catalysed by 3-hydroxyacyl-[acyl-carrier-protein] dehydratase: fabZ (CDH04_08400).
Step 5: Enoylglutaryl-[acp] methyl ester => Glutaryl-[acp] methyl ester. Enoylglutaryl-[acp] methyl ester + NADPH + H+ <=> Glutaryl-[acp] methyl ester + NADP+ (R10118, EC 1.3.1.10). Catalysed by enoyl-[acyl-carrier protein] reductase I: CDH04_04330.
Step 6: Glutaryl-[acp] methyl ester => 3-Ketopimeloyl-[acp] methyl ester. Glutaryl-[acp] methyl ester + Malonyl-[acyl-carrier protein] <=> 3-Ketopimeloyl-[acp] methyl ester + CO2 + Acyl-carrier protein (R10119, EC 2.3.1.179). Catalysed by 3-oxoacyl-[acyl-carrier-protein] synthase II: fabF.
Step 7: 3-Ketopimeloyl-[acp] methyl ester => 3-Hydroxypimeloyl-[acp] methyl ester. 3-Ketopimeloyl-[acp] methyl ester + NADPH + H+ <=> 3-Hydroxypimeloyl-[acp] methyl ester + NADP+ (R10120, EC 1.1.1.100). Catalysed by 3-oxoacyl-[acyl-carrier protein] reductase: CDH04_05810, fabG.
Step 8: 3-Hydroxypimeloyl-[acp] methyl ester => Enoylpimeloyl-[acp] methyl ester. 3-Hydroxypimeloyl-[acp] methyl ester <=> Enoylpimeloyl-[acp] methyl ester + H2O (R10121, EC 4.2.1.59). Catalysed by 3-hydroxyacyl-[acyl-carrier-protein] dehydratase: fabZ.
Step 9: Enoylpimeloyl-[acp] methyl ester => Pimeloyl-[acyl-carrier protein] methyl ester. Enoylpimeloyl-[acp] methyl ester + NADPH + H+ <=> Pimeloyl-[acyl-carrier protein] methyl ester + NADP+ (R10122, EC 1.3.1.10). Catalysed by enoyl-[acyl-carrier protein] reductase I: CDH04_04330.
Step 10: Pimeloyl-[acyl-carrier protein] methyl ester => Pimeloyl-[acyl-carrier protein]. Reaction R09725. No gene is listed for this step.

## Reaction sequence 9 (genes listed for only part of it)
Step 1: GTP => 2,5-Diamino-6-(5-phospho-D-ribosylamino)pyrimidin-4(3H)-one. GTP + 4 H2O <=> Formate + 2,5-Diamino-6-(5-phospho-D-ribosylamino)pyrimidin-4(3H)-one + 2 Orthophosphate (R00425, EC 3.5.4.25). Catalysed by 3,4-dihydroxy 2-butanone 4-phosphate synthase / GTP cyclohydrolase II: ribB (CDH04_01580).
Step 2: 2,5-Diamino-6-(5-phospho-D-ribosylamino)pyrimidin-4(3H)-one => 5-Amino-6-(5'-phosphoribosylamino)uracil. 2,5-Diamino-6-(5-phospho-D-ribosylamino)pyrimidin-4(3H)-one + H2O <=> 5-Amino-6-(5'-phosphoribosylamino)uracil + Ammonia (R03459, EC 3.5.4.26). Catalysed by diaminohydroxyphosphoribosylaminopyrimidine deaminase / 5-amino-6-(5-phosphoribosylamino)uracil reductase: ribD (CDH04_01570).
Step 3: 5-Amino-6-(5'-phosphoribosylamino)uracil => 5-Amino-6-(5'-phospho-D-ribitylamino)uracil. 5-Amino-6-(5'-phospho-D-ribitylamino)uracil + NADP+ <=> 5-Amino-6-(5'-phosphoribosylamino)uracil + NADPH + H+ (R03458, EC 1.1.1.193). Catalysed by diaminohydroxyphosphoribosylaminopyrimidine deaminase / 5-amino-6-(5-phosphoribosylamino)uracil reductase: ribD.
Step 4: 5-Amino-6-(5'-phospho-D-ribitylamino)uracil => 5-Amino-6-(1-D-ribitylamino)uracil. Reaction R07280. No gene is listed for this step.
Step 5: New starting compound: D-Ribulose 5-phosphate => L-3,4-Dihydroxybutan-2-one 4-phosphate. D-Ribulose 5-phosphate <=> L-3,4-Dihydroxybutan-2-one 4-phosphate + Formate (R07281, EC 4.1.99.12). Catalysed by 3,4-dihydroxy 2-butanone 4-phosphate synthase / GTP cyclohydrolase II: ribB.
Step 6: 5-Amino-6-(1-D-ribitylamino)uracil + L-3,4-Dihydroxybutan-2-one 4-phosphate => 6,7-Dimethyl-8-(D-ribityl)lumazine. 5-Amino-6-(1-D-ribitylamino)uracil + L-3,4-Dihydroxybutan-2-one 4-phosphate <=> 6,7-Dimethyl-8-(D-ribityl)lumazine + 2 H2O + Orthophosphate (R04457, EC 2.5.1.78). Catalysed by 6,7-dimethyl-8-ribityllumazine synthase: CDH04_01585.
Step 7: 6,7-Dimethyl-8-(D-ribityl)lumazine => Riboflavin. 2 6,7-Dimethyl-8-(D-ribityl)lumazine <=> Riboflavin + 5-Amino-6-(1-D-ribitylamino)uracil (R00066, EC 2.5.1.9). Catalysed by riboflavin synthase: CDH04_01575.
Step 8: Riboflavin => FMN. ATP + Riboflavin <=> ADP + FMN (R00549, EC 2.7.1.26). Catalysed by riboflavin kinase / FMN adenylyltransferase: ribF (CDH04_08710).
Step 9: FMN => FAD. ATP + FMN <=> Diphosphate + FAD (R00161, EC 2.7.7.2). Catalysed by riboflavin kinase / FMN adenylyltransferase: ribF.

## Reaction sequence 10 (genes listed for only part of it)
Step 1: Chorismate <=> 4-Hydroxybenzoate. 4-Hydroxybenzoate + Pyruvate <=> Chorismate (R01302, EC 4.1.3.40). Catalysed by chorismate lyase: CDH04_01115.
Step 2: 4-Hydroxybenzoate + all-trans-Polyprenyl diphosphate => 4-Hydroxy-3-polyprenylbenzoate. all-trans-Polyprenyl diphosphate + 4-Hydroxybenzoate <=> 4-Hydroxy-3-polyprenylbenzoate + Diphosphate (R05000, EC 2.5.1.39). Catalysed by 4-hydroxybenzoate polyprenyltransferase: CDH04_01120.
Step 3: 4-Hydroxy-3-polyprenylbenzoate => 2-Polyprenylphenol. Reaction R04985. No gene is listed for this step.
Step 4: 2-Polyprenylphenol => 2-Polyprenyl-6-hydroxyphenol. 2-Polyprenylphenol + NADPH + H+ + Oxygen <=> 2-Polyprenyl-6-hydroxyphenol + NADP+ + H2O (R08768, EC 1.14.13.240). Catalysed by 2-polyprenylphenol 6-hydroxylase: CDH04_04280.
Step 5: 2-Polyprenyl-6-hydroxyphenol => 2-Polyprenyl-6-methoxyphenol. 2-Polyprenyl-6-hydroxyphenol + S-Adenosyl-L-methionine <=> 2-Polyprenyl-6-methoxyphenol + S-Adenosyl-L-homocysteine (R08769, EC 2.1.1.222). Catalysed by 2-polyprenyl-6-hydroxyphenyl methylase / 3-demethylubiquinone-9 3-methyltransferase: CDH04_08285.
Step 6: 2-Polyprenyl-6-methoxyphenol => 2-Methoxy-6-all-trans-polyprenyl-1,4-benzoquinol. 2-Polyprenyl-6-methoxyphenol + Oxygen <=> 2-Methoxy-6-all-trans-polyprenyl-1,4-benzoquinol + H2O (R12658, EC 1.14.13.-). Catalysed by 2-octaprenyl-6-methoxyphenol hydroxylase: CDH04_04275.
Step 7: 2-Methoxy-6-all-trans-polyprenyl-1,4-benzoquinol => 5-Methoxy-2-methyl-3-(all-trans-polyprenyl)benzene-1,4-diol. S-Adenosyl-L-methionine + 2-Methoxy-6-all-trans-polyprenyl-1,4-benzoquinol <=> S-Adenosyl-L-homocysteine + 5-Methoxy-2-methyl-3-(all-trans-polyprenyl)benzene-1,4-diol (R09737, EC 2.1.1.201). Catalysed by demethylmenaquinone methyltransferase / 2-methoxy-6-polyprenyl-1,4-benzoquinol methylase: CDH04_01800.
Step 8: 5-Methoxy-2-methyl-3-(all-trans-polyprenyl)benzene-1,4-diol => 3-Demethylubiquinol. 5-Methoxy-2-methyl-3-(all-trans-polyprenyl)benzene-1,4-diol + Reduced acceptor + Oxygen <=> 3-Demethylubiquinol + Acceptor + H2O (R12067, EC 1.14.99.60). Catalysed by 3-demethoxyubiquinol 3-hydroxylase: CDH04_05660.
Step 9: 3-Demethylubiquinol => Ubiquinol. S-Adenosyl-L-methionine + 3-Demethylubiquinol <=> S-Adenosyl-L-homocysteine + Ubiquinol (R12657, EC 2.1.1.64). Catalysed by 2-polyprenyl-6-hydroxyphenyl methylase / 3-demethylubiquinone-9 3-methyltransferase: CDH04_08285.

## Reaction sequence 11 (genes listed for only part of it)
Step 1: GTP => 2,5-Diamino-6-(5-phospho-D-ribosylamino)pyrimidin-4(3H)-one. Reaction R00425 (ribB), as in step 1 of reaction sequence 9.
Step 2: 2,5-Diamino-6-(5-phospho-D-ribosylamino)pyrimidin-4(3H)-one => Dihydroneopterin phosphate. Reaction R11072. No gene is listed for this step.
Step 3: Dihydroneopterin phosphate => 7,8-Dihydroneopterin. Reaction R04621. No gene is listed for this step.
Step 4: 7,8-Dihydroneopterin => 6-(Hydroxymethyl)-7,8-dihydropterin. 7,8-Dihydroneopterin <=> Glycolaldehyde + 6-(Hydroxymethyl)-7,8-dihydropterin (R03504, EC 4.1.2.25). Catalysed by 7,8-dihydroneopterin aldolase/epimerase/oxygenase: CDH04_04950.
Step 5: 6-(Hydroxymethyl)-7,8-dihydropterin => 6-Hydroxymethyl-7,8-dihydropterin diphosphate. ATP + 6-(Hydroxymethyl)-7,8-dihydropterin <=> AMP + 6-Hydroxymethyl-7,8-dihydropterin diphosphate (R03503, EC 2.7.6.3). Catalysed by 2-amino-4-hydroxy-6-hydroxymethyldihydropteridine diphosphokinase / dihydropteroate synthase: CDH04_04945.
Step 6: From the product of step 4: 6-(Hydroxymethyl)-7,8-dihydropterin => Dihydropteroate. 6-(Hydroxymethyl)-7,8-dihydropterin + 4-Aminobenzoate <=> Dihydropteroate + H2O (R03066, EC 2.5.1.15). Catalysed by 2-amino-4-hydroxy-6-hydroxymethyldihydropteridine diphosphokinase / dihydropteroate synthase: CDH04_04945.
Step 7: From the product of step 5: 6-Hydroxymethyl-7,8-dihydropterin diphosphate => Dihydropteroate. 6-Hydroxymethyl-7,8-dihydropterin diphosphate + 4-Aminobenzoate <=> Diphosphate + Dihydropteroate (R03067, EC 2.5.1.15). Catalysed by 2-amino-4-hydroxy-6-hydroxymethyldihydropteridine diphosphokinase / dihydropteroate synthase: CDH04_04945.
Step 8: Dihydropteroate => Dihydrofolate. ATP + Dihydropteroate + L-Glutamate <=> ADP + Orthophosphate + Dihydrofolate (R02237, EC 6.3.2.12, 6.3.2.17). Catalysed by dihydrofolate synthase / folylpolyglutamate synthase: CDH04_02020.
Step 9: Dihydrofolate <=> Tetrahydrofolate. Tetrahydrofolate + NAD+ <=> Dihydrofolate + NADH + H+ (R00936, EC 1.5.1.3). Catalysed by dihydrofolate reductase: CDH04_00990. Alternatively: Tetrahydrofolate + NADP+ <=> Dihydrofolate + NADPH + H+ (R00939, EC 1.5.1.3). Catalysed by dihydrofolate reductase: CDH04_00990.

## Reaction sequence 12
Step 1: L-Glutamine => Carbamoyl phosphate. 2 ATP + L-Glutamine + HCO3- + H2O <=> 2 ADP + Orthophosphate + L-Glutamate + Carbamoyl phosphate (R00575, EC 6.3.5.5). Catalysed by carbamoyl-phosphate synthase large subunit: CDH04_01440; carbamoyl-phosphate synthase small subunit: CDH04_01435.
Step 2: Carbamoyl phosphate => N-Carbamoyl-L-aspartate. Carbamoyl phosphate + L-Aspartate <=> Orthophosphate + N-Carbamoyl-L-aspartate (R01397, EC 2.1.3.2). Catalysed by aspartate carbamoyltransferase catalytic subunit: pyrB (CDH04_01450).
Step 3: N-Carbamoyl-L-aspartate => (S)-Dihydroorotate. (S)-Dihydroorotate + H2O <=> N-Carbamoyl-L-aspartate (R01993, EC 3.5.2.3). Catalysed by dihydroorotase: CDH04_01380.
Step 4: (S)-Dihydroorotate => Orotate. (S)-Dihydroorotate + Quinone <=> Orotate + Hydroquinone (R01868, EC 1.3.5.2). Catalysed by dihydroorotate dehydrogenase: CDH04_01550.
Step 5: Orotate + 5-Phospho-alpha-D-ribose 1-diphosphate => Orotidine 5'-phosphate. Orotidine 5'-phosphate + Diphosphate <=> Orotate + 5-Phospho-alpha-D-ribose 1-diphosphate (R01870, EC 2.4.2.10). Catalysed by orotate phosphoribosyltransferase: CDH04_06375.
Step 6: Orotidine 5'-phosphate => UMP. Orotidine 5'-phosphate <=> UMP + CO2 (R00965, EC 4.1.1.23). Catalysed by orotidine-5'-phosphate decarboxylase: pyrF (CDH04_01545).

## Reaction sequence 13 (genes listed for only part of it)
Step 1: L-Aspartate => Iminoaspartate. L-Aspartate + Oxygen <=> Iminoaspartate + Hydrogen peroxide (R00481, EC 1.4.3.16). Catalysed by L-aspartate oxidase: nadB (CDH04_04700).
Step 2: Iminoaspartate => Quinolinate. Quinolinate + 2 H2O + Orthophosphate <=> Iminoaspartate + Glycerone phosphate (R04292, EC 2.5.1.72). Catalysed by quinolinate synthase: CDH04_04690.
Step 3: Quinolinate => Nicotinate D-ribonucleotide. Nicotinate D-ribonucleotide + Diphosphate + CO2 <=> Quinolinate + 5-Phospho-alpha-D-ribose 1-diphosphate (R03348, EC 2.4.2.19). Catalysed by nicotinate-nucleotide pyrophosphorylase (carboxylating): nadC (CDH04_04695).
Step 4: Nicotinate D-ribonucleotide => Deamino-NAD+. Reaction R03005. No gene is listed for this step.
Step 5: Deamino-NAD+ => NAD+. ATP + Deamino-NAD+ + Ammonia <=> AMP + Diphosphate + NAD+ (R00189, EC 6.3.1.5). Catalysed by NAD+ synthase: nadE (CDH04_04725).

## Reaction sequence 14 (genes listed for only part of it)
Step 1: Glycine + NAD+ => ADP-5-ethyl-4-methylthiazole-2-carboxylate. Reaction R10685. No gene is listed for this step.
Step 2: ADP-5-ethyl-4-methylthiazole-2-carboxylate => 2-(2-Carboxy-4-methylthiazol-5-yl)ethyl phosphate. Reaction R10711. No gene is listed for this step.
Step 3: New starting compound: Aminoimidazole ribotide => 4-Amino-2-methyl-5-(phosphooxymethyl)pyrimidine. Aminoimidazole ribotide + S-Adenosyl-L-methionine <=> 4-Amino-2-methyl-5-(phosphooxymethyl)pyrimidine + 5'-Deoxyadenosine + L-Methionine + Formate + CO (R03472, EC 4.1.99.17). Catalysed by phosphomethylpyrimidine synthase: CDH04_08675.
Step 4: 4-Amino-2-methyl-5-(phosphooxymethyl)pyrimidine => 4-Amino-5-hydroxymethyl-2-methylpyrimidine diphosphate. ATP + 4-Amino-2-methyl-5-(phosphooxymethyl)pyrimidine <=> ADP + 4-Amino-5-hydroxymethyl-2-methylpyrimidine diphosphate (R04509, EC 2.7.4.7). Catalysed by hydroxymethylpyrimidine kinase / phosphomethylpyrimidine kinase / thiamine-phosphate diphosphorylase: thiD (CDH04_08655).
Step 5: 4-Amino-5-hydroxymethyl-2-methylpyrimidine diphosphate + 2-(2-Carboxy-4-methylthiazol-5-yl)ethyl phosphate => Thiamin monophosphate. 4-Amino-5-hydroxymethyl-2-methylpyrimidine diphosphate + 2-(2-Carboxy-4-methylthiazol-5-yl)ethyl phosphate <=> Thiamin monophosphate + Diphosphate + CO2 (R10712, EC 2.5.1.3). Catalysed by hydroxymethylpyrimidine kinase / phosphomethylpyrimidine kinase / thiamine-phosphate diphosphorylase: thiD.
Step 6: Thiamin monophosphate => Thiamine. Reaction R02135. No gene is listed for this step.
Step 7: Thiamine => Thiamin diphosphate. ATP + Thiamine <=> AMP + Thiamin diphosphate (R00619, EC 2.7.6.2). Catalysed by thiamine pyrophosphokinase: CDH04_04110.

## Reaction sequence 15 (genes listed for only part of it)
Step 1: Tetrahydrofolate => 5,10-Methylenetetrahydrofolate. 5,10-Methylenetetrahydrofolate + Glycine + H2O <=> Tetrahydrofolate + L-Serine (R00945, EC 2.1.2.1). Catalysed by glycine hydroxymethyltransferase: glyA (CDH04_06285).
Step 2: 5,10-Methylenetetrahydrofolate <=> 5,10-Methenyltetrahydrofolate. 5,10-Methylenetetrahydrofolate + NADP+ <=> 5,10-Methenyltetrahydrofolate + NADPH (R01220, EC 1.5.1.5). Catalysed by methylenetetrahydrofolate dehydrogenase (NADP+) / methenyltetrahydrofolate cyclohydrolase: CDH04_07280.
Step 3: 5,10-Methenyltetrahydrofolate <=> 10-Formyltetrahydrofolate. 5,10-Methenyltetrahydrofolate + H2O <=> 10-Formyltetrahydrofolate + H+ (R01655, EC 3.5.4.9). Catalysed by methylenetetrahydrofolate dehydrogenase (NADP+) / methenyltetrahydrofolate cyclohydrolase: CDH04_07280.
Step 4: 10-Formyltetrahydrofolate => Tetrahydrofolate. Reaction R00943. No gene is listed for this step.

## Further reactions
  1-Deoxy-D-xylulose 5-phosphate + Iminoglycine + Thiocarboxy-[sulfur-carrier protein] => 2-[(2R,5Z)-2-Carboxy-4-methylthiazol-5(2H)-ylidene]ethyl phosphate. 1-Deoxy-D-xylulose 5-phosphate + Iminoglycine + Thiocarboxy-[sulfur-carrier protein] <=> 2-[(2R,5Z)-2-Carboxy-4-methylthiazol-5(2H)-ylidene]ethyl phosphate + Sulfur-carrier protein + 2 H2O (R10247, EC 2.8.1.10). Catalysed by thiazole synthase: CDH04_08660.
  Demethylmenaquinol => Menaquinol. Demethylmenaquinol + S-Adenosyl-L-methionine <=> Menaquinol + S-Adenosyl-L-homocysteine (R09736, EC 2.1.1.163). Catalysed by demethylmenaquinone methyltransferase / 2-methoxy-6-polyprenyl-1,4-benzoquinol methylase: CDH04_01800.
  Coproporphyrin III => Fe-coproporphyrin III. Fe-coproporphyrin III + 2 H+ <=> Coproporphyrin III + Fe2+ (R11329, EC 4.99.1.9). Catalysed by protoporphyrin/coproporphyrin ferrochelatase: CDH04_05865.
  Glycine => Iminoglycine. Glycine + Oxygen <=> Iminoglycine + Hydrogen peroxide (R07463, EC 1.4.3.19). Catalysed by glycine oxidase: CDH04_08670.
  D-Fructose 6-phosphate => D-Mannose 6-phosphate. D-Mannose 6-phosphate <=> D-Fructose 6-phosphate (R00772, EC 5.3.1.8). Catalysed by mannose-6-phosphate isomerase: CDH04_03560.
  D-Glucose 1-phosphate => UDP-glucose. UTP + D-Glucose 1-phosphate <=> Diphosphate + UDP-glucose (R00289, EC 2.7.7.9). Catalysed by UTP--glucose-1-phosphate uridylyltransferase: galU (CDH04_03190).
  2-Oxo-3-hydroxy-4-phosphobutanoate <=> O-Phospho-4-hydroxy-L-threonine. O-Phospho-4-hydroxy-L-threonine + 2-Oxoglutarate <=> 2-Oxo-3-hydroxy-4-phosphobutanoate + L-Glutamate (R05085, EC 2.6.1.52). Catalysed by phosphoserine aminotransferase: CDH04_05540.
  L-Valine <=> 3-Methyl-2-oxobutanoic acid. L-Valine + 2-Oxoglutarate <=> 3-Methyl-2-oxobutanoic acid + L-Glutamate (R01214, EC 2.6.1.42). Catalysed by branched-chain amino acid aminotransferase: CDH04_00115, CDH04_06060.
  L-Aspartate => beta-Alanine. L-Aspartate <=> beta-Alanine + CO2 (R00489, EC 4.1.1.11). Catalysed by aspartate 1-decarboxylase: CDH04_05215.
  6-Amino-6-deoxyfutalosine => Dehypoxanthine futalosine. 6-Amino-6-deoxyfutalosine + H2O <=> Dehypoxanthine futalosine + Adenine (R10668, EC 3.2.2.30). Catalysed by adenosylhomocysteine/aminodeoxyfutalosine nucleosidase: CDH04_07265.
  3-Aminopropanal => beta-Alanine. 3-Aminopropanal + NAD+ + H2O <=> beta-Alanine + NADH + H+ (R00904, EC 1.2.1.3). Catalysed by aldehyde dehydrogenase (NAD+): CDH04_09380.
  8-Amino-7-(carboxyamino)nonanoate => Dethiobiotin. 8-Amino-7-(carboxyamino)nonanoate + ATP <=> Dethiobiotin + ADP + Orthophosphate (R12934, EC 6.3.3.3). Catalysed by dethiobiotin synthetase: bioD.
  D-Ribose 5-phosphate + D-Glyceraldehyde 3-phosphate + L-Glutamine => Pyridoxal phosphate. D-Ribose 5-phosphate + D-Glyceraldehyde 3-phosphate + L-Glutamine <=> Pyridoxal phosphate + L-Glutamate + 3 H2O + Orthophosphate (R10089, EC 4.3.3.6). Catalysed by pyridoxal 5'-phosphate synthase pdxS subunit: CDH04_09535; pyridoxal 5'-phosphate synthase pdxT subunit: CDH04_09530.
  Chorismate => 4-Amino-4-deoxychorismate. Chorismate + L-Glutamine <=> 4-Amino-4-deoxychorismate + L-Glutamate (R01716, EC 2.6.1.85). Catalysed by para-aminobenzoate synthetase / 4-amino-4-deoxychorismate lyase: pabB (CDH04_04960).
  4-Amino-4-deoxychorismate => 4-Aminobenzoate. 4-Amino-4-deoxychorismate <=> 4-Aminobenzoate + Pyruvate (R05553, EC 4.1.3.38). Catalysed by para-aminobenzoate synthetase / 4-amino-4-deoxychorismate lyase: pabB.
  Phylloquinone => Phylloquinol. Phylloquinone + NADH + H+ <=> Phylloquinol + NAD+ (R03816, EC 1.6.5.2). Catalysed by NAD(P)H dehydrogenase (quinone): CDH04_08900.
  Heme => Heme O. Heme + H2O + trans,trans-Farnesyl diphosphate <=> Heme O + Diphosphate (R07411, EC 2.5.1.141). Catalysed by heme o synthase: CDH04_08795.
  GTP => 7,8-Dihydroneopterin 3'-triphosphate. GTP + H2O <=> 7,8-Dihydroneopterin 3'-triphosphate + Formate (R00424, EC 3.5.4.16). Catalysed by GTP cyclohydrolase IA: CDH04_00825.
  7,8-Dihydroneopterin 3'-triphosphate => 6-Pyruvoyltetrahydropterin. 7,8-Dihydroneopterin 3'-triphosphate <=> 6-Pyruvoyltetrahydropterin + Triphosphate (R04286, EC 4.2.3.12). Catalysed by 6-pyruvoyltetrahydropterin/6-carboxytetrahydropterin synthase: CDH04_00820.
  4-Methyl-5-(2-phosphooxyethyl)thiazole + 4-Amino-5-hydroxymethyl-2-methylpyrimidine diphosphate => Thiamin monophosphate. 4-Amino-5-hydroxymethyl-2-methylpyrimidine diphosphate + 4-Methyl-5-(2-phosphooxyethyl)thiazole <=> Diphosphate + Thiamin monophosphate (R03223, EC 2.5.1.3). Catalysed by hydroxymethylpyrimidine kinase / phosphomethylpyrimidine kinase / thiamine-phosphate diphosphorylase: thiD.
  Menaquinone => Menaquinol. Menaquinone + H+ + NADH <=> Menaquinol + NAD+ (R02964, EC 1.6.5.2). Catalysed by NAD(P)H dehydrogenase (quinone): CDH04_08900.
  NAD+ => NADP+. ATP + NAD+ <=> ADP + NADP+ (R00104, EC 2.7.1.23). Catalysed by NAD+ kinase: CDH04_02215.
  Dihydrofolate <=> Folate. Dihydrofolate + NAD+ <=> Folate + NADH + H+ (R02235, EC 1.5.1.3). Catalysed by dihydrofolate reductase: CDH04_00990.
  Folate => Tetrahydrofolate. Tetrahydrofolate + 2 NAD+ <=> Folate + 2 NADH + 2 H+ (R00937, EC 1.5.1.3). Catalysed by dihydrofolate reductase: CDH04_00990.
  Tetrahydrofolate <=> THF-L-glutamate. ATP + Tetrahydrofolate + L-Glutamate <=> ADP + Orthophosphate + THF-L-glutamate (R00942, EC 6.3.2.17). Catalysed by dihydrofolate synthase / folylpolyglutamate synthase: CDH04_02020.
  Folate => Tetrahydrofolate. Tetrahydrofolate + 2 NADP+ <=> Folate + 2 NADPH + 2 H+ (R00940, EC 1.5.1.3). Catalysed by dihydrofolate reductase: CDH04_00990.
  Dihydrofolate <=> Folate. Dihydrofolate + NADP+ <=> Folate + NADPH + H+ (R02236, EC 1.5.1.3). Catalysed by dihydrofolate reductase: CDH04_00990.
  4-Amino-5-hydroxymethyl-2-methylpyrimidine => 4-Amino-2-methyl-5-(phosphooxymethyl)pyrimidine. ATP + 4-Amino-5-hydroxymethyl-2-methylpyrimidine <=> ADP + 4-Amino-2-methyl-5-(phosphooxymethyl)pyrimidine (R03471, EC 2.7.1.49). Catalysed by hydroxymethylpyrimidine kinase / phosphomethylpyrimidine kinase / thiamine-phosphate diphosphorylase: thiD.
  Enzyme N6-(dihydrolipoyl)lysine <=> Enzyme N6-(lipoyl)lysine. Enzyme N6-(dihydrolipoyl)lysine + NAD+ <=> Enzyme N6-(lipoyl)lysine + NADH + H+ (R07618, EC 1.8.1.4). Catalysed by dihydrolipoyl dehydrogenase: lpdA (CDH04_02515).
  Pyridoxal <=> Pyridoxal phosphate. ATP + Pyridoxal <=> ADP + Pyridoxal phosphate (R00174, EC 2.7.1.35). Catalysed by pyridoxine kinase: CDH04_01345.
  L-Methionine => S-Adenosyl-L-methionine. Orthophosphate + Diphosphate + S-Adenosyl-L-methionine <=> ATP + L-Methionine + H2O (R00177, EC 2.5.1.6). Catalysed by S-adenosylmethionine synthetase: CDH04_07620.
  Pyridoxine <=> Pyridoxine phosphate. ATP + Pyridoxine <=> ADP + Pyridoxine phosphate (R01909, EC 2.7.1.35). Catalysed by pyridoxine kinase: CDH04_01345.
  L-Cysteine => [Enzyme]-S-sulfanylcysteine. [Enzyme]-cysteine + L-Cysteine <=> [Enzyme]-S-sulfanylcysteine + L-Alanine (R07460, EC 2.8.1.7). Catalysed by cysteine desulfurase: CDH04_03075, CDH04_04230.
  Octanoic acid => [Lipoyl-carrier protein E2]-N6-octanoyl-L-lysine. ATP + Octanoic acid + Lipoyl-carrier protein E2 <=> [Lipoyl-carrier protein E2]-N6-octanoyl-L-lysine + AMP + Diphosphate (R12429, EC 6.3.1.20). Catalysed by lipoate---protein ligase: CDH04_05195.
  7,8-Dihydrobiopterin => Tetrahydrobiopterin. Tetrahydrobiopterin + NADP+ <=> 7,8-Dihydrobiopterin + NADPH + H+ (R11765, EC 1.5.1.3). Catalysed by dihydrofolate reductase: CDH04_00990.
  THF-polyglutamate <=> THF-polyglutamate. ATP + THF-polyglutamate(n) + L-Glutamate <=> ADP + Orthophosphate + THF-polyglutamate(n+1) (R04241, EC 6.3.2.17). Catalysed by dihydrofolate synthase / folylpolyglutamate synthase: CDH04_02020.

The pathway described above: Biosynthesis of cofactors - Francisella adeliensis
KEGG pathway fad01240
Class: Pathway map

## Modules complete in this genome
  Adenine ribonucleotide biosynthesis, IMP => ADP,ATP (M00049)
  Pyrimidine ribonucleotide biosynthesis, UMP => UDP/UTP,CDP/CTP (M00052)
  Glutathione biosynthesis, glutamate => glutathione (M00118)
  Coenzyme A biosynthesis, pantothenate => CoA (M00120)
  Biotin biosynthesis, pimeloyl-ACP/CoA => biotin (M00123)
  Lipoic acid biosynthesis, plants and bacteria, octanoyl-ACP => dihydrolipoyl-E2/H (M00881)
  Pyridoxal phosphate biosynthesis, R5P + glyceraldehyde-3P + glutamine => pyridoxal-P (M00916)
